One subsystem of iMM1415 (ImNotaGit/MTA), a genome-scale metabolic model of Mus musculus: 14 reactions and 3 genes.

1. Previtamin D3 formation
   Cholesta-5,7-dien-3beta-ol <-> Previtamin D3  (cytosol)

2. Lumisterol 3 formation
   Previtamin D3 <-> Lumisterol 3  (cytosol)

3. Tachysterol 3 formation
   Previtamin D3 <-> Tachysterol 3  (cytosol)

4. Vitamin D3 formation
   Previtamin D3 <-> Calciol; (+)-Vitamin D3  (cytosol)

5. Vitamin D-25-hydroxylase (D2)
   H+ + NADPH + O2 + Vitamin D2; ergocalciferol -> 25-Hydroxyvitamin D2 + H2O + NADP+  (mitochondrion)
   Genes: Cyp27a1

6. 24R-Vitamin D-25-hydroxylase (D2)
   25-Hydroxyvitamin D2 + H+ + NADPH + O2 -> 24R,25-Dihyoxyvitamin D2 + H2O + NADP+  (mitochondrion)
   Genes: Cyp24a1

7. 1-alpha-Vitamin D-24,25-hydroxylase (D2)
   24R,25-Dihyoxyvitamin D2 + H+ + NADPH + O2 -> 1-alpha,24R,25-Trihydroxyvitamin D2 + H2O + NADP+  (mitochondrion)

8. 1-alpha-Vitamin D-25-hydroxylase (D2)
   25-Hydroxyvitamin D2 + H+ + NADPH + O2 -> 1-alpha,25-Dihydroxyvitamin D2 + H2O + NADP+  (mitochondrion)
   Genes: Cyp27b1

9. 1-alpha,24R,25-Vitamin D-hydroxylase (D2)
   1-alpha,25-Dihydroxyvitamin D2 + H+ + NADPH + O2 -> 1-alpha,24R,25-Trihydroxyvitamin D2 + H2O + NADP+  (mitochondrion)

10. Vitamin D-25-hydroxylase (D3), EC 1.14.13.159
   H+ + NADPH + O2 + Calciol; (+)-Vitamin D3 -> 25-Hydroxyvitamin D3 + H2O + NADP+  (mitochondrion)
   Genes: Cyp27a1

11. 24R-Vitamin D-25-hydroxylase (D3), EC 1.14.13.126
   25-Hydroxyvitamin D3 + H+ + NADPH + O2 -> 24R,25-Dihydroxyvitamin D3 + H2O + NADP+  (mitochondrion)
   Genes: Cyp24a1

12. 1-alpha-Vitamin D-24,25-hydroxylase (D3)
   24R,25-Dihydroxyvitamin D3 + H+ + NADPH + O2 -> 1-alpha,24R,25-Trihydroxyvitamin D3 + H2O + NADP+  (mitochondrion)

13. 1-alpha-Vitamin D-25-hydroxylase (D3)
   25-Hydroxyvitamin D3 + H+ + NADPH + O2 -> 1-alpha,25-Dihydroxyvitamin D3 + H2O + NADP+  (mitochondrion)
   Genes: Cyp27b1

14. 1-alpha,24R,25-Vitamin D-hydroxylase (D3)
   1-alpha,25-Dihydroxyvitamin D3 + H+ + NADPH + O2 -> 1-alpha,24R,25-Trihydroxyvitamin D3 + H2O + NADP+  (mitochondrion)

Subsystem: Vitamin D